filtered-Reactions.tbl (DriesClose/Validation-PaRMMoSaHN): glycerol-3-phosphate to hydrogen peroxide electron transport
Organism: an organism or community that the file does not name
7 reactions and 1 gene.

- Glycerol-3-phosphate + Menaquinone 7 → Glycerone-phosphate + mql7 in the cytosol. glycerol-3-phosphate dehydrogenase (menaquinone 7) (EC 1.1.5.3), encoded by EABAIN_06695.
- Glycerol-3-phosphate + Ubiquinone-8 → Glycerone-phosphate + Ubiquinol-8 in the cytosol. sn-glycerol 3-phosphate:ubiquinone-8 oxidoreductase (EC 1.1.5.3), encoded by EABAIN_06695.
- Glycerol-3-phosphate + Menaquinone 8 → Glycerone-phosphate + Menaquinol 8 in the cytosol. glycerol-3-phosphate dehydrogenase (menaquinone-8) (EC 1.1.5.3), encoded by EABAIN_06695.
- Glycerol-3-phosphate + 2-Demethylmenaquinone 8 → Glycerone-phosphate + 2-Demethylmenaquinol 8 in the cytosol. anaerobic glycerol-3-phosphate dehydrogenase (EC 1.1.5.3), encoded by EABAIN_06695.
- Glycerol-3-phosphate + methylmenaquinone 7 → Glycerone-phosphate + methymenaquinol 7 in the cytosol. glycerol-3-phosphate dehydrogenase (methylmenaquinone 7) (EC 1.1.5.3), encoded by EABAIN_06695.
- Glycerol-3-phosphate + Q → Glycerone-phosphate + QH2 in the cytosol. sn-glycerol 3-phosphate:ubiquinone oxidoreductase (EC 1.1.5.3), encoded by EABAIN_06695.
- Glycerol-3-phosphate + Chinone → Glycerone-phosphate + Quinol in the cytosol. sn-glycerol 3-phosphate:quinone oxidoreductase (EC 1.1.5.3), encoded by EABAIN_06695.